One subsystem of ModelinRefCondition_pre8 (SystemsBioinformatics/cbmpy), a genome-scale metabolic model of an organism or community that the file does not name: 11 reactions.
The model file names no subsystems; reactions are grouped by the subsystem or pathway that their identifiers have in BiGG, VMH, KEGG or MetaCyc, so a group may be only a fragment of its pathway.

- H+ + 0.5 O2 + NADPH → H2O + NADP+ in the cytosol. Mehler reaction (EC 1.6.3.2), no gene assigned.
- 2 Ferrocytochrome c6 [thylakoid lumen] + 2 Oxidized ferredoxin [cytosol] + 2 Photon [cytosol] → 2 Ferricytochrome c6 [thylakoid lumen] + 2 Reduced ferredoxin [cytosol]. photosystem I (ferrocytochrome), no gene assigned.
- H+ + NADP+ + 2 Reduced ferredoxin ⇌ NADPH + 2 Oxidized ferredoxin in the cytosol. ferredoxin---NADP+ reductase (EC 1.18.1.2), no gene assigned.
- 2 Plastocyanin(Cu+) [thylakoid lumen] + 2 Oxidized ferredoxin [cytosol] + 2 Photon [cytosol] → 2 Plastocyanin(Cu2+) [thylakoid lumen] + 2 Reduced ferredoxin [cytosol]. photosystem I (plastocyanin), no gene assigned.
- 2 H+ [cytosol] + Plastoquinone [thylakoid lumen] + 2 Reduced ferredoxin [cytosol] → Plastoquinol [thylakoid lumen] + 2 Oxidized ferredoxin [cytosol]. Cyclic Electron Flow, no gene assigned.
- Plastoquinol + 0.5 O2 → Plastoquinone + H2O in the thylakoid lumen. cytochrome oxidase bd (plastocianine-8_ 2 protons) (lumen), no gene assigned.
- 2 H+ [cytosol] + Plastoquinone [thylakoid lumen] + H2O [thylakoid lumen] + 2 Photon [cytosol] → 2 H+ [thylakoid lumen] + Plastoquinol [thylakoid lumen] + 0.5 O2 [thylakoid lumen]. photosystem II, no gene assigned.
- 2 H+ [cytosol] + Plastoquinol [thylakoid lumen] + 2 Plastocyanin(Cu2+) [thylakoid lumen] → 4 H+ [thylakoid lumen] + Plastoquinone [thylakoid lumen] + 2 Plastocyanin(Cu+) [thylakoid lumen]. cytochrome b6/f complex, no gene assigned.
- 4 H+ [cytosol] + 2 Plastocyanin(Cu+) [thylakoid lumen] + 0.5 O2 [thylakoid lumen] → 2 H+ [thylakoid lumen] + 2 Plastocyanin(Cu2+) [thylakoid lumen] + H2O [thylakoid lumen]. cytochrome c oxidase, synechocystis (2 protons), no gene assigned.
- 2 H+ [cytosol] + 2 Ferricytochrome c6 [thylakoid lumen] + Plastoquinol [thylakoid lumen] → 4 H+ [thylakoid lumen] + 2 Ferrocytochrome c6 [thylakoid lumen] + Plastoquinone [thylakoid lumen]. cytochrome b6/f complex, no gene assigned.
- 4 H+ [cytosol] + 2 Ferrocytochrome c6 [thylakoid lumen] + 0.5 O2 [thylakoid lumen] → 2 H+ [thylakoid lumen] + 2 Ferricytochrome c6 [thylakoid lumen] + H2O [thylakoid lumen]. cytochrome c oxidase, synechocystis (2 protons), no gene assigned.

Subsystem: Photosynthesis